One subsystem of AGORA2 Escherichia coli P0305260 2, a genome-scale metabolic model of Escherichia coli P0305260 2, version 2.01: 17 reactions and 9 genes.

reaction | equation | compartment | EC | gene rule | PMID
8-amino-7-oxononanoate synthase | L-alanine + proton + Pimeloyl-CoA <-> 8-Amino-7-oxononanoate + Carbon dioxide + Coenzyme A | cytosol | 2.3.1.47 | - | -
adenosylmethionine-8-amino-7-oxononanoate transaminase | 8-Amino-7-oxononanoate + S-Adenosyl-L-methionine <-> S-Adenosyl-4-methylthio-2-oxobutanoate + 7,8-Diaminononanoate | cytosol | 2.6.1.62 | 1125645.3.968.peg | -
dethiobiotin synthase | ATP + Carbon dioxide + 7,8-Diaminononanoate -> ADP + Dethiobiotin + 3 proton + hydrogenphosphate | cytosol | 6.3.3.3 | 1125645.3.1807.peg or 1125645.3.972.peg | -
Biotin synthase | S-Adenosyl-L-methionine + Dethiobiotin + Sulfur -> Biotin + 5-Deoxyadenosine + proton + L-methionine | cytosol | 2.8.1.6 | 1125645.3.969.peg | -
Biotin sulfoxide reductase | d-biotin d-sulfoxide + proton + Nicotinamide adenine dinucleotide - reduced -> Biotin + Water + Nicotinamide adenine dinucleotide | cytosol | 1.-.-.- | ECP03052602_RS19840 | -
Biotin sulfoxide reductase | d-biotin d-sulfoxide + proton + Nicotinamide adenine dinucleotide phosphate - reduced -> Biotin + Water + Nicotinamide adenine dinucleotide phosphate | cytosol | 1.-.-.- | ECP03052602_RS19840 | -
biotin-carboxyl-carrier-protein:carbon-dioxide ligase (ADP-forming) | Holocarboxylase (biotin covalent bound to Lys residue of apoC) + ATP + Bicarbonate -> ADP + Carboxybiotin-carboxyl-carrier protein + proton + hydrogenphosphate | cytosol | - | ECP03052602_RS18360 and ECP03052602_RS22370 and unknown gene and ECP03052602_RS18355 | -
Malonyl-CoA methyltransferase BioC | S-Adenosyl-L-methionine + Malonyl-CoA -> S-Adenosyl-L-homocysteine + Malonyl-CoA methyl ester | cytosol | 2.1.1.197 | - | -
Malonyl-CoA condensation catalyzed by FabH | proton + Malonyl-[acyl-carrier protein] + Malonyl-CoA methyl ester -> 3-ketoglutaryl-ACP methyl ester + Carbon dioxide + Coenzyme A | cytosol | - | - | -
3-ketoacyl-ACP-reductase (FabG) | 3-ketoglutaryl-ACP methyl ester + proton + Nicotinamide adenine dinucleotide phosphate - reduced -> 3-hydroxyglutaryl-ACP methyl ester + Nicotinamide adenine dinucleotide phosphate | cytosol | - | - | -
3-hydroxyacyl-ACP-dehydratase (FabZ) | 3-hydroxyglutaryl-ACP methyl ester -> Enoylglutaryl-ACP methyl ester + Water | cytosol | - | - | -
Enoyl-ACP-reductase (FabI) | Enoylglutaryl-ACP methyl ester + proton + Nicotinamide adenine dinucleotide phosphate - reduced -> Glutaryl-ACP methyl ester + Nicotinamide adenine dinucleotide phosphate | cytosol | - | - | -
Glutaryl-ACP condensation catalyzed by FabB or FabF | Glutaryl-ACP methyl ester + proton + Malonyl-[acyl-carrier protein] -> 3-ketopimeloyl-ACP methyl ester + acyl carrier protein + Carbon dioxide | cytosol | - | - | -
3-ketoacyl-ACP-reductase (FabG) | 3-ketopimeloyl-ACP methyl ester + proton + Nicotinamide adenine dinucleotide phosphate - reduced -> 3-hydroxypimeloyl-ACP methyl ester + Nicotinamide adenine dinucleotide phosphate | cytosol | - | - | -
3-hydroxyacyl-ACP-dehydratase (FabZ) | 3-hydroxypimeloyl-ACP methyl ester -> Enoylpimeloyl-ACP methyl ester + Water | cytosol | - | - | -
Enoyl-ACP-reductase (FabI) | Enoylpimeloyl-ACP methyl ester + proton + Nicotinamide adenine dinucleotide phosphate - reduced -> Nicotinamide adenine dinucleotide phosphate + Pimeloyl-ACP methyl ester | cytosol | - | - | -
Cleavage of ester from pimeloyl-ACP methyl ester (BioH) | Water + Pimeloyl-ACP methyl ester -> proton + methanol + Pimeloyl-ACP | cytosol | 3.1.1.85 | 1125645.3.3758_4.peg | -

Subsystem: Biotin metabolism